Lipopolysaccharide Biosynthesis / Recycling in an organism or community that the file does not name
Subsystem of iNcer (maureencarey/paradigm), a genome-scale metabolic model of an organism or community that the file does not name. It holds 17 reactions.
The model file names no subsystems; reactions are grouped by the subsystem or pathway that their identifiers have in BiGG, VMH, KEGG or MetaCyc, so a group may be only a fragment of its pathway.

reaction | equation | compartment | EC | gene rule | PMID
Glucosyltransferase I LPS R1 core synthesis | R1 glucosyl inner core oligosaccharide lipid A with laurate + UDPglucose => R1 glucosyl glucosyl inner core oligosaccharide lipid A with laurate + H+ + UDP | cytoplasm | - | - | -
Glucosyltransferase I LPS R1 core synthesis | R1 glucosyl inner core oligosaccharide lipid A + UDPglucose => R1 glucosyl glucosyl inner core oligosaccharide lipid A + H+ + UDP | cytoplasm | - | - | -
Phosphoethanolamine lipid A transport via ABC system (periplasm to extracellular) | ATP [cytoplasm] + Phosphoethanolamine KDO(2)-lipid (A) [extracellular] + H2O [cytoplasm] => ADP [cytoplasm] + Phosphoethanolamine KDO(2)-lipid (A) [cytoplasm] + H+ [cytoplasm] + Phosphate [cytoplasm] | several | - | - | -
KDO(2)-lipid IV A transport via ABC system (periplasm to extracellular) | ATP [cytoplasm] + H2O [cytoplasm] + KDO(2)-lipid IV(A) [extracellular] => ADP [cytoplasm] + H+ [cytoplasm] + KDO(2)-lipid IV(A) [cytoplasm] + Phosphate [cytoplasm] | several | - | - | -
O16 antigen (x4) core oligosaccharide lipid A transport via ABC system (periplasm to extracellular) | ATP [cytoplasm] + H2O [cytoplasm] + (O16 antigen)x4 core oligosaccharide lipid A [extracellular] => ADP [cytoplasm] + H+ [cytoplasm] + (O16 antigen)x4 core oligosaccharide lipid A [cytoplasm] + Phosphate [cytoplasm] | several | - | - | -
Enterobacterial common antigen (x4) core oligosaccharide lipid A transport via ABC system (periplasm to extracellular) | ATP [cytoplasm] + (enterobacterial common antigen)x4 core oligosaccharide lipid A [extracellular] + H2O [cytoplasm] => ADP [cytoplasm] + (enterobacterial common antigen)x4 core oligosaccharide lipid A [cytoplasm] + H+ [cytoplasm] + Phosphate [cytoplasm] | several | - | - | -
Phosphoethanolamine lipid IVa transport via vector periplasm to extracellular | Periplasmic lipid A binding protein + 1' Phosphoethanolamin lipidIVa => 1' Phosphoethanolamin lipidIVa | extracellular | - | - | -
Geobacter metallireucens modelified lipid A transport via ABC system (periplasm) | ATP [cytoplasm] + H2O [cytoplasm] + Heptosyl-glucosyl-heptosyl-heptosyl-kdo2-lipidA [cytoplasm] => ADP [cytoplasm] + H+ [cytoplasm] + Heptosyl-glucosyl-heptosyl-heptosyl-kdo2-lipidA [extracellular] + Phosphate [cytoplasm] | several | - | - | -
Geobacter metallireucens modelified lipid A transport via ABC system (periplasm) | ATP [cytoplasm] + H2O [cytoplasm] + Heptosyl-glucosyl-heptosyl-heptosyl-kdo2-lipidA (glucosediamine) [cytoplasm] => ADP [cytoplasm] + H+ [cytoplasm] + Heptosyl-glucosyl-heptosyl-heptosyl-kdo2-lipidA (glucosediamine) [extracellular] + Phosphate [cytoplasm] | several | - | - | -
Core oligosaccharide lipid A diphosphate transport via ABC system (periplasm to extracellular) | ATP [cytoplasm] + Core oligosaccharide lipid A diphosphate [extracellular] + H2O [cytoplasm] => ADP [cytoplasm] + Core oligosaccharide lipid A diphosphate [cytoplasm] + H+ [cytoplasm] + Phosphate [cytoplasm] | several | - | - | -
Arabinose modified core oligosaccharide lipid A transport via ABC system (periplasm to extracellular) | 4-Amino-4-deoxy-L-arabinose modified core oligosaccharide lipid A [extracellular] + ATP [cytoplasm] + H2O [cytoplasm] => 4-Amino-4-deoxy-L-arabinose modified core oligosaccharide lipid A [cytoplasm] + ADP [cytoplasm] + H+ [cytoplasm] + Phosphate [cytoplasm] | several | - | - | -
Lipid A transport via ABC system (periplasm to extracellular) | ATP [cytoplasm] + H2O [cytoplasm] + KDO(2)-lipid (A) [extracellular] => ADP [cytoplasm] + H+ [cytoplasm] + KDO(2)-lipid (A) [cytoplasm] + Phosphate [cytoplasm] | several | - | - | -
Lipid A transport via ABC system (periplasm) | ATP [cytoplasm] + H2O [cytoplasm] + KDO(2)-lipid (A) [cytoplasm] => ADP [cytoplasm] + H+ [cytoplasm] + KDO(2)-lipid (A) [extracellular] + Phosphate [cytoplasm] | several | - | - | -
Core oligosaccharide lipid A transport via ABC system (periplasm) | ATP [cytoplasm] + Core oligosaccharide lipid A [cytoplasm] + H2O [cytoplasm] => ADP [cytoplasm] + Core oligosaccharide lipid A [extracellular] + H+ [cytoplasm] + Phosphate [cytoplasm] | several | - | - | -
Core oligosaccharide lipid A transport via ABC system (periplasm to extracellular) | ATP [cytoplasm] + Core oligosaccharide lipid A [extracellular] + H2O [cytoplasm] => ADP [cytoplasm] + Core oligosaccharide lipid A [cytoplasm] + H+ [cytoplasm] + Phosphate [cytoplasm] | several | - | - | -
Cold lipid A transport via ABC system (periplasm to extracellular) | ATP [cytoplasm] + H2O [cytoplasm] + Cold adapted KDO(2)-lipid (A) [extracellular] => ADP [cytoplasm] + H+ [cytoplasm] + Cold adapted KDO(2)-lipid (A) [cytoplasm] + Phosphate [cytoplasm] | several | - | - | -
Lipid (cold) A transport via ABC system (periplasm) | ATP [cytoplasm] + H2O [cytoplasm] + Cold adapted KDO(2)-lipid (A) [cytoplasm] => ADP [cytoplasm] + H+ [cytoplasm] + Cold adapted KDO(2)-lipid (A) [extracellular] + Phosphate [cytoplasm] | several | - | - | -